# Metabolic pathways - Sulfonitrofixus jiaomeiensis (part 1 of 3)
KEGG pathway sji01100
Organism: Sulfonitrofixus jiaomeiensis (Prokaryotes > Bacteria > Campylobacterota > Sulfonitrofixus)
The steps and any description are KEGG's general ones. This genome's genes are matched to them by orthology.
Only part of this genome's gene assignments is listed here.
Class: Pathway map

Fatty acid biosynthesis, elongation (module M00083, complete in this genome):
1) Acetyl-[acyl-carrier protein] + Malonyl-[acyl-carrier protein] <=> Acetoacetyl-[acp]. Acetyl-[acyl-carrier protein] + Malonyl-[acyl-carrier protein] <=> Acetoacetyl-[acp] + CO2 + Acyl-carrier protein (R04355, EC 2.3.1.179). Catalysed by 3-oxoacyl-[acyl-carrier-protein] synthase II: WCY20_11535.
2) Acetoacetyl-[acp] <=> (3R)-3-Hydroxybutanoyl-[acyl-carrier protein]. (3R)-3-Hydroxybutanoyl-[acyl-carrier protein] + NADP+ <=> Acetoacetyl-[acp] + NADPH + H+ (R04533, EC 1.1.1.100). Catalysed by 3-oxoacyl-[acyl-carrier protein] reductase: WCY20_02915.
3) (3R)-3-Hydroxybutanoyl-[acyl-carrier protein] <=> But-2-enoyl-[acyl-carrier protein]. Reaction R04428.
4) But-2-enoyl-[acyl-carrier protein] <=> Butyryl-[acp]. Butyryl-[acp] + NAD+ <=> But-2-enoyl-[acyl-carrier protein] + NADH + H+ (R04429, EC 1.3.1.9). Catalysed by enoyl-[acyl-carrier protein] reductase I: fabI (WCY20_01545). Alternatively: Butyryl-[acp] + NADP+ <=> But-2-enoyl-[acyl-carrier protein] + NADPH + H+ (R04430, EC 1.3.1.10). Catalysed by enoyl-[acyl-carrier protein] reductase I: fabI.
5) Butyryl-[acp] + Malonyl-[acyl-carrier protein] <=> 3-Oxohexanoyl-[acp]. Butyryl-[acp] + Malonyl-[acyl-carrier protein] <=> 3-Oxohexanoyl-[acp] + CO2 + Acyl-carrier protein (R04952, EC 2.3.1.179). Catalysed by 3-oxoacyl-[acyl-carrier-protein] synthase II: WCY20_11535.
6) 3-Oxohexanoyl-[acp] <=> (3R)-3-Hydroxyhexanoyl-[acyl-carrier protein]. (3R)-3-Hydroxyhexanoyl-[acyl-carrier protein] + NADP+ <=> 3-Oxohexanoyl-[acp] + NADPH + H+ (R04953, EC 1.1.1.100). Catalysed by 3-oxoacyl-[acyl-carrier protein] reductase: WCY20_02915.
7) (3R)-3-Hydroxyhexanoyl-[acyl-carrier protein] <=> trans-Hex-2-enoyl-[acp]. Reaction R04954.
8) trans-Hex-2-enoyl-[acp] <=> Hexanoyl-[acp]. Hexanoyl-[acp] + NAD+ <=> trans-Hex-2-enoyl-[acp] + NADH + H+ (R04955, EC 1.3.1.9). Catalysed by enoyl-[acyl-carrier protein] reductase I: fabI. Alternatively: Hexanoyl-[acp] + NADP+ <=> trans-Hex-2-enoyl-[acp] + NADPH + H+ (R04956, EC 1.3.1.10). Catalysed by enoyl-[acyl-carrier protein] reductase I: fabI.
9) Hexanoyl-[acp] + Malonyl-[acyl-carrier protein] <=> 3-Oxooctanoyl-[acp]. Hexanoyl-[acp] + Malonyl-[acyl-carrier protein] <=> 3-Oxooctanoyl-[acp] + CO2 + Acyl-carrier protein (R04957, EC 2.3.1.179). Catalysed by 3-oxoacyl-[acyl-carrier-protein] synthase II: WCY20_11535.
10) 3-Oxooctanoyl-[acp] <=> (3R)-3-Hydroxyoctanoyl-[acyl-carrier protein]. (3R)-3-Hydroxyoctanoyl-[acyl-carrier protein] + NADP+ <=> 3-Oxooctanoyl-[acp] + NADPH + H+ (R04536, EC 1.1.1.100). Catalysed by 3-oxoacyl-[acyl-carrier protein] reductase: WCY20_02915.
11) (3R)-3-Hydroxyoctanoyl-[acyl-carrier protein] <=> trans-Oct-2-enoyl-[acp]. Reaction R04537.
12) trans-Oct-2-enoyl-[acp] <=> Octanoyl-[acp]. Octanoyl-[acp] + NAD+ <=> trans-Oct-2-enoyl-[acp] + NADH + H+ (R04958, EC 1.3.1.9). Catalysed by enoyl-[acyl-carrier protein] reductase I: fabI. Alternatively: Octanoyl-[acp] + NADP+ <=> trans-Oct-2-enoyl-[acp] + NADPH + H+ (R04959, EC 1.3.1.10). Catalysed by enoyl-[acyl-carrier protein] reductase I: fabI.
13) Octanoyl-[acp] + Malonyl-[acyl-carrier protein] <=> 3-Oxodecanoyl-[acp]. Octanoyl-[acp] + Malonyl-[acyl-carrier protein] <=> 3-Oxodecanoyl-[acp] + CO2 + Acyl-carrier protein (R04960, EC 2.3.1.179). Catalysed by 3-oxoacyl-[acyl-carrier-protein] synthase II: WCY20_11535.
14) 3-Oxodecanoyl-[acp] <=> (3R)-3-Hydroxydecanoyl-[acyl-carrier protein]. (3R)-3-Hydroxydecanoyl-[acyl-carrier protein] + NADP+ <=> 3-Oxodecanoyl-[acp] + NADPH (R04534, EC 1.1.1.100). Catalysed by 3-oxoacyl-[acyl-carrier protein] reductase: WCY20_02915.
15) (3R)-3-Hydroxydecanoyl-[acyl-carrier protein] <=> trans-Dec-2-enoyl-[acp]. Reaction R04535.
16) trans-Dec-2-enoyl-[acp] <=> Decanoyl-[acp]. Decanoyl-[acp] + NAD+ <=> trans-Dec-2-enoyl-[acp] + NADH + H+ (R04961, EC 1.3.1.9). Catalysed by enoyl-[acyl-carrier protein] reductase I: fabI. Alternatively: Decanoyl-[acp] + NADP+ <=> trans-Dec-2-enoyl-[acp] + NADPH + H+ (R04962, EC 1.3.1.10). Catalysed by enoyl-[acyl-carrier protein] reductase I: fabI.
17) Decanoyl-[acp] + Malonyl-[acyl-carrier protein] <=> 3-Oxododecanoyl-[acp]. Decanoyl-[acp] + Malonyl-[acyl-carrier protein] <=> 3-Oxododecanoyl-[acp] + CO2 + Acyl-carrier protein (R04963, EC 2.3.1.179). Catalysed by 3-oxoacyl-[acyl-carrier-protein] synthase II: WCY20_11535.
18) 3-Oxododecanoyl-[acp] <=> (3R)-3-Hydroxydodecanoyl-[acyl-carrier protein]. (3R)-3-Hydroxydodecanoyl-[acyl-carrier protein] + NADP+ <=> 3-Oxododecanoyl-[acp] + NADPH + H+ (R04964, EC 1.1.1.100). Catalysed by 3-oxoacyl-[acyl-carrier protein] reductase: WCY20_02915.
19) (3R)-3-Hydroxydodecanoyl-[acyl-carrier protein] <=> trans-Dodec-2-enoyl-[acp]. Reaction R04965.
20) trans-Dodec-2-enoyl-[acp] <=> Dodecanoyl-[acyl-carrier protein]. Dodecanoyl-[acyl-carrier protein] + NAD+ <=> trans-Dodec-2-enoyl-[acp] + NADH + H+ (R04724, EC 1.3.1.9). Catalysed by enoyl-[acyl-carrier protein] reductase I: fabI. Alternatively: Dodecanoyl-[acyl-carrier protein] + NADP+ <=> trans-Dodec-2-enoyl-[acp] + NADPH + H+ (R04725, EC 1.3.1.10). Catalysed by enoyl-[acyl-carrier protein] reductase I: fabI.
21) Dodecanoyl-[acyl-carrier protein] + Malonyl-[acyl-carrier protein] <=> 3-Oxotetradecanoyl-[acp]. Dodecanoyl-[acyl-carrier protein] + Malonyl-[acyl-carrier protein] <=> 3-Oxotetradecanoyl-[acp] + CO2 + Acyl-carrier protein (R04726, EC 2.3.1.179). Catalysed by 3-oxoacyl-[acyl-carrier-protein] synthase II: WCY20_11535.
22) 3-Oxotetradecanoyl-[acp] <=> (3R)-3-Hydroxytetradecanoyl-[acyl-carrier protein]. (3R)-3-Hydroxytetradecanoyl-[acyl-carrier protein] + NADP+ <=> 3-Oxotetradecanoyl-[acp] + NADPH + H+ (R04566, EC 1.1.1.100). Catalysed by 3-oxoacyl-[acyl-carrier protein] reductase: WCY20_02915.
23) (3R)-3-Hydroxytetradecanoyl-[acyl-carrier protein] <=> trans-Tetradec-2-enoyl-[acp]. Reaction R04568.
24) trans-Tetradec-2-enoyl-[acp] <=> Tetradecanoyl-[acp]. Tetradecanoyl-[acp] + NAD+ <=> trans-Tetradec-2-enoyl-[acp] + NADH + H+ (R04966, EC 1.3.1.9). Catalysed by enoyl-[acyl-carrier protein] reductase I: fabI. Alternatively: Tetradecanoyl-[acp] + NADP+ <=> trans-Tetradec-2-enoyl-[acp] + NADPH + H+ (R04967, EC 1.3.1.10). Catalysed by enoyl-[acyl-carrier protein] reductase I: fabI.
25) Tetradecanoyl-[acp] + Malonyl-[acyl-carrier protein] <=> 3-Oxohexadecanoyl-[acp]. Tetradecanoyl-[acp] + Malonyl-[acyl-carrier protein] <=> 3-Oxohexadecanoyl-[acp] + CO2 + Acyl-carrier protein (R04968, EC 2.3.1.179). Catalysed by 3-oxoacyl-[acyl-carrier-protein] synthase II: WCY20_11535.
26) 3-Oxohexadecanoyl-[acp] <=> (3R)-3-Hydroxypalmitoyl-[acyl-carrier protein]. (3R)-3-Hydroxypalmitoyl-[acyl-carrier protein] + NADP+ <=> 3-Oxohexadecanoyl-[acp] + NADPH + H+ (R04543, EC 1.1.1.100). Catalysed by 3-oxoacyl-[acyl-carrier protein] reductase: WCY20_02915.
27) (3R)-3-Hydroxypalmitoyl-[acyl-carrier protein] <=> trans-Hexadec-2-enoyl-[acp]. Reaction R04544.
28) trans-Hexadec-2-enoyl-[acp] <=> Hexadecanoyl-[acp]. Hexadecanoyl-[acp] + NAD+ <=> trans-Hexadec-2-enoyl-[acp] + NADH + H+ (R04969, EC 1.3.1.9). Catalysed by enoyl-[acyl-carrier protein] reductase I: fabI. Alternatively: Hexadecanoyl-[acp] + NADP+ <=> trans-Hexadec-2-enoyl-[acp] + NADPH + H+ (R04970, EC 1.3.1.10). Catalysed by enoyl-[acyl-carrier protein] reductase I: fabI.

Valine/isoleucine biosynthesis, pyruvate => valine / 2-oxobutanoate => isoleucine (module M00019, complete in this genome):
1) Pyruvate <=> (S)-2-Acetolactate. (S)-2-Acetolactate + CO2 <=> 2 Pyruvate (R00226, EC 2.2.1.6). Catalysed by acetolactate synthase I/III small subunit: ilvN (WCY20_07750).
2) (S)-2-Acetolactate <=> 3-Hydroxy-3-methyl-2-oxobutanoic acid (R05071, EC 1.1.1.86). Catalysed by ketol-acid reductoisomerase: ilvC (WCY20_04085).
3) 3-Hydroxy-3-methyl-2-oxobutanoic acid => (R)-2,3-Dihydroxy-3-methylbutanoate. (R)-2,3-Dihydroxy-3-methylbutanoate + NADP+ <=> 3-Hydroxy-3-methyl-2-oxobutanoic acid + NADPH + H+ (R04440, EC 1.1.1.86). Catalysed by ketol-acid reductoisomerase: ilvC.
  Alternative to steps 2-3: (S)-2-Acetolactate => (R)-2,3-Dihydroxy-3-methylbutanoate. (R)-2,3-Dihydroxy-3-methylbutanoate + NADP+ <=> (S)-2-Acetolactate + NADPH + H+ (R04439, EC 1.1.1.86). Catalysed by ketol-acid reductoisomerase: ilvC.
4) (R)-2,3-Dihydroxy-3-methylbutanoate <=> 3-Methyl-2-oxobutanoic acid. (R)-2,3-Dihydroxy-3-methylbutanoate <=> 3-Methyl-2-oxobutanoic acid + H2O (R04441, EC 4.2.1.9). Catalysed by dihydroxy-acid dehydratase: ilvD (WCY20_00980).
5) 3-Methyl-2-oxobutanoic acid <=> L-Valine. Reaction R01214.
6) New starting compound: 2-Oxobutanoate <=> (S)-2-Aceto-2-hydroxybutanoate. Pyruvate + 2-Oxobutanoate <=> (S)-2-Aceto-2-hydroxybutanoate + CO2 (R08648, EC 2.2.1.6). Catalysed by acetolactate synthase I/III small subunit: ilvN.
7) (S)-2-Aceto-2-hydroxybutanoate <=> (R)-3-Hydroxy-3-methyl-2-oxopentanoate (R05069, EC 1.1.1.86). Catalysed by ketol-acid reductoisomerase: ilvC.
8) (R)-3-Hydroxy-3-methyl-2-oxopentanoate => (R)-2,3-Dihydroxy-3-methylpentanoate. (R)-2,3-Dihydroxy-3-methylpentanoate + NADP+ <=> (R)-3-Hydroxy-3-methyl-2-oxopentanoate + NADPH + H+ (R05068, EC 1.1.1.86). Catalysed by ketol-acid reductoisomerase: ilvC.
9) (R)-2,3-Dihydroxy-3-methylpentanoate <=> (S)-3-Methyl-2-oxopentanoic acid. (R)-2,3-Dihydroxy-3-methylpentanoate <=> (S)-3-Methyl-2-oxopentanoic acid + H2O (R05070, EC 4.2.1.9). Catalysed by dihydroxy-acid dehydratase: ilvD.
10) (S)-3-Methyl-2-oxopentanoic acid <=> L-Isoleucine. Reaction R02199.

Reductive citrate cycle (Arnon-Buchanan cycle) (module M00173, complete in this genome):
1) Acetyl-CoA <=> Pyruvate. 2 Reduced ferredoxin + Acetyl-CoA + CO2 + 2 H+ <=> 2 Oxidized ferredoxin + Pyruvate + CoA (R01196, EC 1.2.7.1, 1.2.7.11). Catalysed by 2-oxoglutarate/2-oxoacid ferredoxin oxidoreductase subunit alpha: WCY20_02470; pyruvate-ferredoxin/flavodoxin oxidoreductase: nifJ (WCY20_05395). Alternatively: Pyruvate + CoA + Oxidized flavodoxin <=> Acetyl-CoA + CO2 + Reduced flavodoxin (R10866, EC 1.2.8.1). Catalysed by pyruvate-ferredoxin/flavodoxin oxidoreductase: nifJ.
2) Pyruvate <=> Phosphoenolpyruvate. Reaction R00199 or R00206.
3) Phosphoenolpyruvate <=> Oxaloacetate. Reaction R00345.
4) Oxaloacetate <=> (S)-Malate. (S)-Malate + NAD+ <=> Oxaloacetate + NADH + H+ (R00342, EC 1.1.1.37). Catalysed by malate dehydrogenase: mdh (WCY20_07565).
5) (S)-Malate <=> Fumarate. (S)-Malate <=> Fumarate + H2O (R01082, EC 4.2.1.2). Catalysed by fumarate hydratase, class II: fumC (WCY20_07560).
6) Fumarate <=> Succinate. Quinone + Succinate <=> Hydroquinone + Fumarate (R02164, EC 1.3.5.1). Catalysed by succinate dehydrogenase flavoprotein subunit: sdhA (WCY20_07835).
7) Succinate <=> Succinyl-CoA. ATP + Succinate + CoA <=> ADP + Orthophosphate + Succinyl-CoA (R00405, EC 6.2.1.5). Catalysed by succinyl-CoA synthetase alpha subunit: sucD (WCY20_07550); succinyl-CoA synthetase beta subunit: sucC (WCY20_07555).
8) Succinyl-CoA <=> 2-Oxoglutarate. 2 Reduced ferredoxin + Succinyl-CoA + CO2 + 2 H+ <=> 2 Oxidized ferredoxin + 2-Oxoglutarate + CoA (R01197, EC 1.2.7.11, 1.2.7.3). Catalysed by 2-oxoglutarate/2-oxoacid ferredoxin oxidoreductase subunit alpha: WCY20_02470.
9) 2-Oxoglutarate <=> Isocitrate. Reaction R00267.
10) Isocitrate <=> cis-Aconitate. Isocitrate <=> cis-Aconitate + H2O (R01900, EC 4.2.1.3). Catalysed by aconitate hydratase 2 / 2-methylisocitrate dehydratase: acnB (WCY20_07665).
11) cis-Aconitate <=> Citrate. Citrate <=> cis-Aconitate + H2O (R01325, EC 4.2.1.3). Catalysed by aconitate hydratase 2 / 2-methylisocitrate dehydratase: acnB.
12) Citrate <=> (3S)-Citryl-CoA. Reaction R01322.
13) (3S)-Citryl-CoA <=> Oxaloacetate + Acetyl-CoA. Reaction R00354.

Heme biosynthesis, plants and bacteria, glutamate => heme (module M00121, complete in this genome):
1) L-Glutamate <=> L-Glutamyl-tRNA(Glu). tRNA(Glu) + L-Glutamate + ATP <=> L-Glutamyl-tRNA(Glu) + Diphosphate + AMP (R05578, EC 6.1.1.17). Catalysed by glutamyl-tRNA synthetase: gltX (WCY20_01125), gltX (WCY20_07450).
2) L-Glutamyl-tRNA(Glu) <=> (S)-4-Amino-5-oxopentanoate. L-Glutamyl-tRNA(Glu) + NADPH + H+ <=> (S)-4-Amino-5-oxopentanoate + tRNA(Glu) + NADP+ (R04109, EC 1.2.1.70). Catalysed by glutamyl-tRNA reductase: hemA (WCY20_08845).
3) (S)-4-Amino-5-oxopentanoate <=> 5-Aminolevulinate. Reaction R02272.
4) 5-Aminolevulinate <=> Porphobilinogen. 2 5-Aminolevulinate <=> Porphobilinogen + 2 H2O (R00036, EC 4.2.1.24). Catalysed by porphobilinogen synthase: hemB (WCY20_02340).
5) Porphobilinogen <=> Hydroxymethylbilane. 4 Porphobilinogen + H2O <=> Hydroxymethylbilane + 4 Ammonia (R00084, EC 2.5.1.61). Catalysed by hydroxymethylbilane synthase: hemC (WCY20_08825).
6) Hydroxymethylbilane <=> Uroporphyrinogen III. Reaction R03165.
7) Uroporphyrinogen III <=> Coproporphyrinogen III. Uroporphyrinogen III <=> Coproporphyrinogen III + 4 CO2 (R03197, EC 4.1.1.37). Catalysed by uroporphyrinogen decarboxylase: hemE (WCY20_10890).
8) Coproporphyrinogen III <=> Protoporphyrinogen IX. Coproporphyrinogen III + 2 S-Adenosyl-L-methionine <=> Protoporphyrinogen IX + 2 CO2 + 2 L-Methionine + 2 5'-Deoxyadenosine (R06895, EC 1.3.98.3). Catalysed by oxygen-independent coproporphyrinogen III oxidase: hemN (WCY20_10650).
9) Protoporphyrinogen IX <=> Protoporphyrin. Protoporphyrinogen IX + 3 Acceptor <=> Protoporphyrin + 3 Reduced acceptor (R12605, EC 1.3.99.-). Catalysed by protoporphyrinogen IX oxidase: hemJ (WCY20_02385).
10) Protoporphyrin <=> Heme. Protoporphyrin + Fe2+ <=> Heme + 2 H+ (R00310, EC 4.98.1.1). Catalysed by protoporphyrin/coproporphyrin ferrochelatase: hemH (WCY20_08180).

Histidine biosynthesis, PRPP => histidine (module M00026, complete in this genome):
1) 5-Phospho-alpha-D-ribose 1-diphosphate <=> 1-(5-Phospho-D-ribosyl)-ATP. 1-(5-Phospho-D-ribosyl)-ATP + Diphosphate <=> ATP + 5-Phospho-alpha-D-ribose 1-diphosphate (R01071, EC 2.4.2.17). Catalysed by ATP phosphoribosyltransferase: hisG (WCY20_06900).
2) 1-(5-Phospho-D-ribosyl)-ATP <=> Phosphoribosyl-AMP. 1-(5-Phospho-D-ribosyl)-ATP + H2O <=> Phosphoribosyl-AMP + Diphosphate (R04035, EC 3.6.1.31). Catalysed by phosphoribosyl-AMP cyclohydrolase / phosphoribosyl-ATP pyrophosphohydrolase: hisIE (WCY20_01855).
3) Phosphoribosyl-AMP <=> 5-(5-Phospho-D-ribosylaminoformimino)-1-(5-phosphoribosyl)-imidazole-4-carboxamide. Phosphoribosyl-AMP + H2O <=> 5-(5-Phospho-D-ribosylaminoformimino)-1-(5-phosphoribosyl)-imidazole-4-carboxamide (R04037, EC 3.5.4.19). Catalysed by phosphoribosyl-AMP cyclohydrolase / phosphoribosyl-ATP pyrophosphohydrolase: hisIE.
4) 5-(5-Phospho-D-ribosylaminoformimino)-1-(5-phosphoribosyl)-imidazole-4-carboxamide <=> N-(5'-Phospho-D-1'-ribulosylformimino)-5-amino-1-(5''-phospho-D-ribosyl)-4-imidazolecarboxamide. Reaction R04640.
5) N-(5'-Phospho-D-1'-ribulosylformimino)-5-amino-1-(5''-phospho-D-ribosyl)-4-imidazolecarboxamide <=> D-erythro-1-(Imidazol-4-yl)glycerol 3-phosphate. N-(5'-Phospho-D-1'-ribulosylformimino)-5-amino-1-(5''-phospho-D-ribosyl)-4-imidazolecarboxamide + L-Glutamine <=> D-erythro-1-(Imidazol-4-yl)glycerol 3-phosphate + 1-(5'-Phosphoribosyl)-5-amino-4-imidazolecarboxamide + L-Glutamate (R04558, EC 4.3.2.10). Catalysed by imidazole glycerol-phosphate synthase subunit HisF: hisF (WCY20_14150); imidazole glycerol-phosphate synthase subunit HisH: hisH (WCY20_10555).
6) D-erythro-1-(Imidazol-4-yl)glycerol 3-phosphate <=> 3-(Imidazol-4-yl)-2-oxopropyl phosphate. Reaction R03457.
7) 3-(Imidazol-4-yl)-2-oxopropyl phosphate <=> L-Histidinol phosphate. L-Histidinol phosphate + 2-Oxoglutarate <=> 3-(Imidazol-4-yl)-2-oxopropyl phosphate + L-Glutamate (R03243, EC 2.6.1.9). Catalysed by histidinol-phosphate aminotransferase: hisC (WCY20_03010).
8) L-Histidinol phosphate <=> L-Histidinol. Reaction R03013.
9) L-Histidinol <=> L-Histidinal. L-Histidinol + NAD+ <=> L-Histidinal + NADH + H+ (R03012, EC 1.1.1.23). Catalysed by histidinol dehydrogenase: hisD (WCY20_04275).
10) L-Histidinal <=> L-Histidine. L-Histidinal + H2O + NAD+ <=> L-Histidine + NADH + H+ (R01163, EC 1.1.1.23). Catalysed by histidinol dehydrogenase: hisD.

Glycolysis (Embden-Meyerhof pathway), glucose => pyruvate (module M00001, complete in this genome):
1) alpha-D-Glucose <=> alpha-D-Glucose 6-phosphate. ATP + alpha-D-Glucose <=> ADP + alpha-D-Glucose 6-phosphate (R01786, EC 2.7.1.2). Catalysed by glucokinase: glk (WCY20_06685).
2) alpha-D-Glucose 6-phosphate <=> D-Fructose 6-phosphate (R13199, EC 5.3.1.9). Catalysed by glucose-6-phosphate isomerase: WCY20_00345.
3) D-Fructose 6-phosphate <=> D-Fructose 1,6-bisphosphate. Reaction R00756 or R05805.
4) D-Fructose 1,6-bisphosphate <=> Glycerone phosphate + D-Glyceraldehyde 3-phosphate (R01068, EC 4.1.2.13). Catalysed by fructose-bisphosphate aldolase, class II: fbaA (WCY20_04245).
5) Glycerone phosphate <=> D-Glyceraldehyde 3-phosphate. D-Glyceraldehyde 3-phosphate <=> Glycerone phosphate (R01015, EC 5.3.1.1). Catalysed by triosephosphate isomerase (TIM): WCY20_01540.
6) D-Glyceraldehyde 3-phosphate <=> 3-Phospho-D-glyceroyl phosphate. Reaction R01061 or R01063.
7) 3-Phospho-D-glyceroyl phosphate <=> 3-Phospho-D-glycerate. Reaction R01512.
8) 3-Phospho-D-glycerate <=> 2-Phospho-D-glycerate. 2-Phospho-D-glycerate <=> 3-Phospho-D-glycerate (R01518, EC 5.4.2.12). Catalysed by 2,3-bisphosphoglycerate-independent phosphoglycerate mutase: gpmI (WCY20_11550).
9) 2-Phospho-D-glycerate <=> Phosphoenolpyruvate. 2-Phospho-D-glycerate <=> Phosphoenolpyruvate + H2O (R00658, EC 4.2.1.11). Catalysed by enolase 1/2/3: eno (WCY20_12460).
10) Phosphoenolpyruvate <=> Pyruvate. ATP + Pyruvate <=> ADP + Phosphoenolpyruvate (R00200, EC 2.7.1.40). Catalysed by pyruvate kinase: pyk (WCY20_04185).

Lysine biosynthesis, succinyl-DAP pathway, aspartate => lysine (module M00016, complete in this genome):
1) L-Aspartate <=> 4-Phospho-L-aspartate. Reaction R00480.
2) 4-Phospho-L-aspartate <=> L-Aspartate 4-semialdehyde. Reaction R02291.
3) L-Aspartate 4-semialdehyde <=> (2S,4S)-4-Hydroxy-2,3,4,5-tetrahydrodipicolinate. L-Aspartate 4-semialdehyde + Pyruvate <=> (2S,4S)-4-Hydroxy-2,3,4,5-tetrahydrodipicolinate + H2O (R10147, EC 4.3.3.7). Catalysed by 4-hydroxy-tetrahydrodipicolinate synthase: dapA (WCY20_08570).
4) (2S,4S)-4-Hydroxy-2,3,4,5-tetrahydrodipicolinate <=> 2,3,4,5-Tetrahydrodipicolinate. 2,3,4,5-Tetrahydrodipicolinate + NAD+ + H2O <=> (2S,4S)-4-Hydroxy-2,3,4,5-tetrahydrodipicolinate + NADH + H+ (R04198, EC 1.17.1.8). Catalysed by 4-hydroxy-tetrahydrodipicolinate reductase: dapB (WCY20_01835). Alternatively: 2,3,4,5-Tetrahydrodipicolinate + NADP+ + H2O <=> (2S,4S)-4-Hydroxy-2,3,4,5-tetrahydrodipicolinate + NADPH + H+ (R04199, EC 1.17.1.8). Catalysed by 4-hydroxy-tetrahydrodipicolinate reductase: dapB.
5) 2,3,4,5-Tetrahydrodipicolinate <=> N-Succinyl-2-L-amino-6-oxoheptanedioate. Reaction R04365.
6) N-Succinyl-2-L-amino-6-oxoheptanedioate <=> N-Succinyl-LL-2,6-diaminoheptanedioate. Reaction R04475.
7) N-Succinyl-LL-2,6-diaminoheptanedioate <=> LL-2,6-Diaminoheptanedioate. N-Succinyl-LL-2,6-diaminoheptanedioate + H2O <=> Succinate + LL-2,6-Diaminoheptanedioate (R02734, EC 3.5.1.18). Catalysed by succinyl-diaminopimelate desuccinylase: dapE (WCY20_09670).
8) LL-2,6-Diaminoheptanedioate <=> meso-2,6-Diaminoheptanedioate (R02735, EC 5.1.1.7). Catalysed by diaminopimelate epimerase: dapF (WCY20_00795).
9) meso-2,6-Diaminoheptanedioate <=> L-Lysine. meso-2,6-Diaminoheptanedioate <=> L-Lysine + CO2 (R00451, EC 4.1.1.20). Catalysed by diaminopimelate decarboxylase: lysA (WCY20_02995).

PreQ1 biosynthesis, GTP => 7-Aminomethyl-7-deazaguanine (module M00988, complete in this genome):
1) GTP <=> Formamidopyrimidine nucleoside triphosphate. GTP + H2O <=> Formamidopyrimidine nucleoside triphosphate (R00428, EC 3.5.4.16). Catalysed by GTP cyclohydrolase IA: folE (WCY20_00695).
2) Formamidopyrimidine nucleoside triphosphate <=> 2,5-Diaminopyrimidine nucleoside triphosphate. Formamidopyrimidine nucleoside triphosphate + H2O <=> 2,5-Diaminopyrimidine nucleoside triphosphate + Formate (R05046, EC 3.5.4.16). Catalysed by GTP cyclohydrolase IA: folE.
3) 2,5-Diaminopyrimidine nucleoside triphosphate <=> 2,5-Diamino-6-(5'-triphosphoryl-3',4'-trihydroxy-2'-oxopentyl)-amino-4-oxopyrimidine (R05048, EC 3.5.4.16). Catalysed by GTP cyclohydrolase IA: folE.
4) 2,5-Diamino-6-(5'-triphosphoryl-3',4'-trihydroxy-2'-oxopentyl)-amino-4-oxopyrimidine <=> 7,8-Dihydroneopterin 3'-triphosphate. 7,8-Dihydroneopterin 3'-triphosphate + H2O <=> 2,5-Diamino-6-(5'-triphosphoryl-3',4'-trihydroxy-2'-oxopentyl)-amino-4-oxopyrimidine (R04639, EC 3.5.4.16). Catalysed by GTP cyclohydrolase IA: folE.
5) 7,8-Dihydroneopterin 3'-triphosphate <=> 6-Carboxy-5,6,7,8-tetrahydropterin. Reaction R09959.
6) 6-Carboxy-5,6,7,8-tetrahydropterin <=> 7-Carboxy-7-carbaguanine. 6-Carboxy-5,6,7,8-tetrahydropterin <=> 7-Carboxy-7-carbaguanine + Ammonia (R10002, EC 4.3.99.3). Catalysed by 7-carboxy-7-deazaguanine synthase: WCY20_01755.
7) 7-Carboxy-7-carbaguanine <=> 7-Cyano-7-carbaguanine. 2 ATP + Ammonia + 7-Carboxy-7-carbaguanine <=> 2 AMP + 2 Diphosphate + 7-Cyano-7-carbaguanine (R09978, EC 6.3.4.20). Catalysed by 7-cyano-7-deazaguanine synthase: queC (WCY20_07290).
8) 7-Cyano-7-carbaguanine <=> 7-Aminomethyl-7-carbaguanine. Reaction R07605.

Pyrimidine ribonucleotide biosynthesis, UMP => UDP/UTP,CDP/CTP (module M00052, complete in this genome):
1) UMP <=> UDP. ATP + UMP <=> ADP + UDP (R00158, EC 2.7.4.22). Catalysed by uridylate kinase: pyrH (WCY20_04735).
2) UDP <=> UTP. ATP + UDP <=> ADP + UTP (R00156, EC 2.7.4.6). Catalysed by nucleoside-diphosphate kinase: ndk (WCY20_02740).
3) UTP <=> CTP. ATP + UTP + Ammonia <=> ADP + Orthophosphate + CTP (R00571, EC 6.3.4.2). Catalysed by CTP synthase: WCY20_13960. Alternatively: ATP + UTP + L-Glutamine + H2O <=> ADP + Orthophosphate + CTP + L-Glutamate (R00573, EC 6.3.4.2). Catalysed by CTP synthase: WCY20_13960.
4) CTP <=> CDP. ATP + CDP <=> ADP + CTP (R00570, EC 2.7.4.6). Catalysed by nucleoside-diphosphate kinase: ndk.

ADP-LDmanHep biosynthesis, sedoheptulose-7P => ADP-LDmanHep (module M00064, complete in this genome):
1) Sedoheptulose 7-phosphate <=> D-glycero-beta-D-manno-Heptose 7-phosphate (R05645, EC 5.3.1.28). Catalysed by D-sedoheptulose 7-phosphate isomerase: gmhA (WCY20_11095).
2) D-glycero-beta-D-manno-Heptose 7-phosphate <=> D-glycero-beta-D-manno-Heptose 1,7-bisphosphate. ATP + D-glycero-beta-D-manno-Heptose 7-phosphate <=> ADP + D-glycero-beta-D-manno-Heptose 1,7-bisphosphate (R05646, EC 2.7.1.167). Catalysed by D-beta-D-heptose 7-phosphate kinase / D-beta-D-heptose 1-phosphate adenosyltransferase: rfaE1 (WCY20_11060).
3) D-glycero-beta-D-manno-Heptose 1,7-bisphosphate <=> D-glycero-beta-D-manno-Heptose 1-phosphate. D-glycero-beta-D-manno-Heptose 1,7-bisphosphate + H2O <=> D-glycero-beta-D-manno-Heptose 1-phosphate + Orthophosphate (R05647, EC 3.1.3.82). Catalysed by D-glycero-D-manno-heptose 1,7-bisphosphate phosphatase: gmhB (WCY20_11090).
4) D-glycero-beta-D-manno-Heptose 1-phosphate <=> ADP-D-glycero-beta-D-manno-heptose. ATP + D-glycero-beta-D-manno-Heptose 1-phosphate <=> Diphosphate + ADP-D-glycero-beta-D-manno-heptose (R05644, EC 2.7.7.70). Catalysed by D-beta-D-heptose 7-phosphate kinase / D-beta-D-heptose 1-phosphate adenosyltransferase: rfaE1.
5) ADP-D-glycero-beta-D-manno-heptose <=> ADP-L-glycero-beta-D-manno-heptose (R05176, EC 5.1.3.20). Catalysed by ADP-L-glycero-D-manno-heptose 6-epimerase: rfaD (WCY20_11065).

Shikimate pathway, phosphoenolpyruvate + erythrose-4P => chorismate (module M00022, complete in this genome):
1) Phosphoenolpyruvate + D-Erythrose 4-phosphate <=> 2-Dehydro-3-deoxy-D-arabino-heptonate 7-phosphate. Reaction R01826.
2) 2-Dehydro-3-deoxy-D-arabino-heptonate 7-phosphate <=> 3-Dehydroquinate. 2-Dehydro-3-deoxy-D-arabino-heptonate 7-phosphate <=> 3-Dehydroquinate + Orthophosphate (R03083, EC 4.2.3.4). Catalysed by 3-dehydroquinate synthase: aroB (WCY20_06760).
3) 3-Dehydroquinate <=> 3-Dehydroshikimate. 3-Dehydroquinate <=> 3-Dehydroshikimate + H2O (R03084, EC 4.2.1.10). Catalysed by 3-dehydroquinate dehydratase II: aroQ (WCY20_03875).
4) 3-Dehydroshikimate <=> Shikimate. Reaction R02413.
5) Shikimate <=> Shikimate 3-phosphate. Reaction R02412.
6) Shikimate 3-phosphate <=> 5-O-(1-Carboxyvinyl)-3-phosphoshikimate. Phosphoenolpyruvate + Shikimate 3-phosphate <=> Orthophosphate + 5-O-(1-Carboxyvinyl)-3-phosphoshikimate (R03460, EC 2.5.1.19). Catalysed by 3-phosphoshikimate 1-carboxyvinyltransferase: aroA (WCY20_08775).
7) 5-O-(1-Carboxyvinyl)-3-phosphoshikimate <=> Chorismate. 5-O-(1-Carboxyvinyl)-3-phosphoshikimate <=> Chorismate + Orthophosphate (R01714, EC 4.2.3.5). Catalysed by chorismate synthase: aroC (WCY20_00740).

Pentose phosphate pathway, non-oxidative phase, fructose-6P => ribose-5P (module M00007, complete in this genome):
1) D-Fructose 6-phosphate + D-Glyceraldehyde 3-phosphate <=> D-Erythrose 4-phosphate + D-Xylulose 5-phosphate (R01067, EC 2.2.1.1). Catalysed by transketolase: tkt (WCY20_12130).
2) D-Erythrose 4-phosphate + D-Fructose 6-phosphate <=> Sedoheptulose 7-phosphate + D-Glyceraldehyde 3-phosphate. Reaction R08575.
3) Sedoheptulose 7-phosphate + D-Glyceraldehyde 3-phosphate <=> D-Ribose 5-phosphate + D-Xylulose 5-phosphate (R01641, EC 2.2.1.1). Catalysed by transketolase: tkt.
4) D-Xylulose 5-phosphate <=> D-Ribulose 5-phosphate. D-Ribulose 5-phosphate <=> D-Xylulose 5-phosphate (R01529, EC 5.1.3.1). Catalysed by ribulose-phosphate 3-epimerase: rpe (WCY20_11515).
5) D-Ribulose 5-phosphate <=> D-Ribose 5-phosphate. D-Ribose 5-phosphate <=> D-Ribulose 5-phosphate (R01056, EC 5.3.1.6). Catalysed by ribose 5-phosphate isomerase B: rpiB (WCY20_07005).

Entner-Doudoroff pathway, glucose-6P => glyceraldehyde-3P + pyruvate (module M00008, complete in this genome):
1) beta-D-Glucose 6-phosphate <=> D-Glucono-1,5-lactone 6-phosphate. beta-D-Glucose 6-phosphate + NADP+ <=> D-Glucono-1,5-lactone 6-phosphate + NADPH + H+ (R02736, EC 1.1.1.363, 1.1.1.49). Catalysed by glucose-6-phosphate 1-dehydrogenase: zwf (WCY20_04695).
2) D-Glucono-1,5-lactone 6-phosphate <=> 6-Phospho-D-gluconate. D-Glucono-1,5-lactone 6-phosphate + H2O <=> 6-Phospho-D-gluconate (R02035, EC 3.1.1.31). Catalysed by 6-phosphogluconolactonase: pgl (WCY20_04690).
3) 6-Phospho-D-gluconate <=> 2-Dehydro-3-deoxy-6-phospho-D-gluconate. 6-Phospho-D-gluconate <=> 2-Dehydro-3-deoxy-6-phospho-D-gluconate + H2O (R02036, EC 4.2.1.12). Catalysed by phosphogluconate dehydratase: edd (WCY20_04685).
4) 2-Dehydro-3-deoxy-6-phospho-D-gluconate <=> D-Glyceraldehyde 3-phosphate + Pyruvate (R05605, EC 4.1.2.14). Catalysed by 2-dehydro-3-deoxyphosphogluconate aldolase / (4S)-4-hydroxy-2-oxoglutarate aldolase: eda (WCY20_04680).

Leucine biosynthesis, 2-oxoisovalerate => 2-oxoisocaproate (module M00432, complete in this genome):
1) 3-Methyl-2-oxobutanoic acid + Acetyl-CoA <=> alpha-Isopropylmalate. alpha-Isopropylmalate + CoA <=> Acetyl-CoA + 3-Methyl-2-oxobutanoic acid + H2O (R01213, EC 2.3.3.13). Catalysed by 2-isopropylmalate synthase: leuA (WCY20_02050).
2) alpha-Isopropylmalate => (2R,3S)-3-Isopropylmalate. alpha-Isopropylmalate <=> 2-Isopropylmaleate + H2O (R03968, EC 4.2.1.33). Catalysed by 3-isopropylmalate/(R)-2-methylmalate dehydratase large subunit: leuC (WCY20_13790). Then: (2R,3S)-3-Isopropylmalate <=> 2-Isopropylmaleate + H2O (R04001, EC 4.2.1.33). Catalysed by 3-isopropylmalate/(R)-2-methylmalate dehydratase large subunit: leuC.
3) (2R,3S)-3-Isopropylmalate <=> 4-Methyl-2-oxopentanoate. (2R,3S)-3-Isopropylmalate + NAD+ <=> (2S)-2-Isopropyl-3-oxosuccinate + NADH + H+ (R04426, EC 1.1.1.85). Catalysed by 3-isopropylmalate dehydrogenase: leuB (WCY20_07085). Then: 4-Methyl-2-oxopentanoate + CO2 <=> (2S)-2-Isopropyl-3-oxosuccinate (R01652). Non-enzymatic.

Pyruvate oxidation, pyruvate => acetyl-CoA (module M00307, complete in this genome):
1) Pyruvate + Thiamin diphosphate => 2-(alpha-Hydroxyethyl)thiamine diphosphate. Pyruvate + Thiamin diphosphate <=> 2-(alpha-Hydroxyethyl)thiamine diphosphate + CO2 (R00014, EC 1.2.4.1, 2.2.1.6). Catalysed by pyruvate dehydrogenase E1 component subunit alpha: pdhA (WCY20_12660); pyruvate dehydrogenase E1 component subunit beta: WCY20_12655; acetolactate synthase I/III small subunit: ilvN.
2) 2-(alpha-Hydroxyethyl)thiamine diphosphate + Enzyme N6-(lipoyl)lysine <=> [Dihydrolipoyllysine-residue acetyltransferase] S-acetyldihydrolipoyllysine + Thiamin diphosphate (R03270, EC 1.2.4.1). Catalysed by pyruvate dehydrogenase E1 component subunit alpha: pdhA; pyruvate dehydrogenase E1 component subunit beta: WCY20_12655.
3) [Dihydrolipoyllysine-residue acetyltransferase] S-acetyldihydrolipoyllysine => Acetyl-CoA + Enzyme N6-(dihydrolipoyl)lysine. Reaction R02569.
  Alternative to steps 1-3: Pyruvate <=> Acetyl-CoA. Pyruvate + CoA + NAD+ <=> Acetyl-CoA + CO2 + NADH + H+ (R00209, EC 1.2.1.104). Catalysed by pyruvate dehydrogenase E1 component subunit alpha: pdhA; pyruvate dehydrogenase E1 component subunit beta: WCY20_12655; dihydrolipoyl dehydrogenase: lpdA (WCY20_12680). Alternatively: Reaction R01196 (WCY20_02470, nifJ), as in step 1 of module M00173. Alternatively: Reaction R10866 (nifJ), as in step 1 of module M00173.
4) Enzyme N6-(dihydrolipoyl)lysine <=> Enzyme N6-(lipoyl)lysine. Enzyme N6-(dihydrolipoyl)lysine + NAD+ <=> Enzyme N6-(lipoyl)lysine + NADH + H+ (R07618, EC 1.8.1.4). Catalysed by dihydrolipoyl dehydrogenase: lpdA.

UDP-MurNAc biosynthesis, Fru-6P => UDP-MurNAc (module M00995, complete in this genome):
1) D-Fructose 6-phosphate <=> D-Glucosamine 6-phosphate. L-Glutamine + D-Fructose 6-phosphate <=> L-Glutamate + D-Glucosamine 6-phosphate (R00768, EC 2.6.1.16). Catalysed by glutamine---fructose-6-phosphate transaminase (isomerizing): glmS (WCY20_04505).
2) D-Glucosamine 6-phosphate <=> alpha-D-Glucosamine 1-phosphate. Reaction R02060.
3) alpha-D-Glucosamine 1-phosphate <=> N-Acetyl-alpha-D-glucosamine 1-phosphate. Acetyl-CoA + alpha-D-Glucosamine 1-phosphate <=> CoA + N-Acetyl-alpha-D-glucosamine 1-phosphate (R05332, EC 2.3.1.157). Catalysed by bifunctional UDP-N-acetylglucosamine pyrophosphorylase / glucosamine-1-phosphate N-acetyltransferase: glmU (WCY20_05845).
4) N-Acetyl-alpha-D-glucosamine 1-phosphate <=> UDP-N-acetyl-alpha-D-glucosamine. UTP + N-Acetyl-alpha-D-glucosamine 1-phosphate <=> Diphosphate + UDP-N-acetyl-alpha-D-glucosamine (R00416, EC 2.7.7.23). Catalysed by bifunctional UDP-N-acetylglucosamine pyrophosphorylase / glucosamine-1-phosphate N-acetyltransferase: glmU.
5) UDP-N-acetyl-alpha-D-glucosamine <=> UDP-N-acetyl-3-(1-carboxyvinyl)-D-glucosamine. Phosphoenolpyruvate + UDP-N-acetyl-alpha-D-glucosamine <=> UDP-N-acetyl-3-(1-carboxyvinyl)-D-glucosamine + Orthophosphate (R00660, EC 2.5.1.7). Catalysed by UDP-N-acetylglucosamine 1-carboxyvinyltransferase: murA (WCY20_10115).
6) UDP-N-acetyl-3-(1-carboxyvinyl)-D-glucosamine <=> UDP-N-acetylmuramate. Reaction R03191 or R03192.

Pantothenate biosynthesis, valine/L-aspartate => pantothenate (module M00119, complete in this genome):
1) L-Valine <=> 3-Methyl-2-oxobutanoic acid. Reaction R01214.
2) 3-Methyl-2-oxobutanoic acid <=> 2-Dehydropantoate. 5,10-Methylenetetrahydrofolate + 3-Methyl-2-oxobutanoic acid + H2O <=> Tetrahydrofolate + 2-Dehydropantoate (R01226, EC 2.1.2.11). Catalysed by 3-methyl-2-oxobutanoate hydroxymethyltransferase: panB (WCY20_10595).
3) 2-Dehydropantoate <=> (R)-Pantoate. Reaction R02472.
4) New starting compound: L-Aspartate <=> beta-Alanine. L-Aspartate <=> beta-Alanine + CO2 (R00489, EC 4.1.1.11). Catalysed by aspartate 1-decarboxylase: panD (WCY20_12145).
5) (R)-Pantoate + beta-Alanine <=> Pantothenate. ATP + (R)-Pantoate + beta-Alanine <=> AMP + Diphosphate + Pantothenate (R02473, EC 6.3.2.1). Catalysed by pantoate--beta-alanine ligase: panC (WCY20_11980).

Biotin biosynthesis, pimeloyl-ACP/CoA => biotin (module M00123, complete in this genome):
1) Pimeloyl-[acyl-carrier protein] <=> 8-Amino-7-oxononanoate. Pimeloyl-[acyl-carrier protein] + L-Alanine <=> 8-Amino-7-oxononanoate + Acyl-carrier protein + CO2 (R10124, EC 2.3.1.47). Catalysed by 8-amino-7-oxononanoate synthase: WCY20_02030.
2) New starting compound: Pimeloyl-CoA <=> 8-Amino-7-oxononanoate. Pimeloyl-CoA + L-Alanine <=> 8-Amino-7-oxononanoate + CoA + CO2 (R03210, EC 2.3.1.47). Catalysed by 8-amino-7-oxononanoate synthase: WCY20_02030.
